Lactobacillus_delbrueckii_subsp_bulgaricus_ATCC_BAA_365 (opencobra/cobratoolbox): Terpenoid backbone biosynthesis
Organism: Lactobacillus delbrueckii
7 reactions and 1 gene.

1. 1-deoxy-D-xylulose 5-phosphate synthase (DXPS), EC 2.2.1.7
   Glyceraldehyde 3-phosphate + H+ + pyruvate -> CO2 + 1-deoxy-D-xylulose 5-phosphate  (cytosol)

2. 1-deoxy-D-xylulose reductoisomerase (DXPRIi), EC 1.1.1.267
   1-deoxy-D-xylulose 5-phosphate + H+ + NADPH -> 2-C-methyl-D-erythritol 4-phosphate + NADP+  (cytosol)

3. 2-C-methyl-D-erythritol 4-phosphate cytidylyltransferase (MEPCT), EC 2.7.7.60
   2-C-methyl-D-erythritol 4-phosphate + CTP + H+ -> 4-(cytidine 5-diphospho)-2-C-methyl-D-erythritol + Diphosphate  (cytosol)
   Genes: 321956.5.peg.1519

4. 4-(cytidine 5-diphospho)-2-C-methyl-D-erythritol kinase (CDPMEK), EC 2.7.1.148
   4-(cytidine 5-diphospho)-2-C-methyl-D-erythritol + ATP -> 2-phospho-4-(cytidine 5-diphospho)-2-C-methyl-D-erythritol + ADP + H+  (cytosol)

5. 2-C-methyl-D-erythritol 2,4-cyclodiphosphate synthase (MECDPS), EC 4.6.1.12
   2-phospho-4-(cytidine 5-diphospho)-2-C-methyl-D-erythritol -> 2-C-methyl-D-erythritol 2,4-cyclodiphosphate + CMP  (cytosol)

6. 2C-methyl-D-erythritol 2,4 cyclodiphosphate dehydratase (MECDPDH2)
   2-C-methyl-D-erythritol 2,4-cyclodiphosphate + NADH -> 1-hydroxy-2-methyl-2-(E)-butenyl 4-diphosphate + H2O + NAD+  (cytosol)

7. 1-hydroxy-2-methyl-2-(E)-butenyl 4-diphosphate reductase (dmpp) (DMPPS), EC 1.17.1.2
   1-hydroxy-2-methyl-2-(E)-butenyl 4-diphosphate + H+ + NADH -> Dimethylallyl diphosphate + H2O + NAD+  (cytosol)